Pathway: RNA polymerase - Pseudomonas sp. MM213
KEGG pathway psmd03020
Organism: Pseudomonas sp. MM213 (Prokaryotes > Bacteria > other Gammaproteobacteria > Pseudomonas)
Genes are placed on KEGG's reference pathway by orthology. The organism may not use every step.
Only part of this genome's gene assignments is listed here.
Class: Genetic Information Processing > Transcription

[Genes]
rpoA (K5R88_17585): DNA-directed RNA polymerase subunit alpha [K03040; EC 2.7.7.6]
rpoB (K5R88_17745): DNA-directed RNA polymerase subunit beta [K03043; EC 2.7.7.6]
rpoC (K5R88_17740): DNA-directed RNA polymerase subunit beta' [K03046; EC 2.7.7.6]
rpoZ (K5R88_20270): DNA-directed RNA polymerase subunit omega [K03060; EC 2.7.7.6]
